# Metabolic pathways - Pseudomonas putida S16 (part 10 of 10)
KEGG pathway ppt01100
Organism: Pseudomonas putida S16 (Prokaryotes > Bacteria > other Gammaproteobacteria > Pseudomonas)
The steps and any description are KEGG's general ones. This genome's genes are matched to them by orthology.

Further reactions:
  Nicotinamide-beta-riboside <=> Nicotinamide D-ribonucleotide. Nicotinamide D-ribonucleotide + H2O <=> Nicotinamide-beta-riboside + Orthophosphate (R02323, EC 3.1.3.5). Catalysed by 5'-nucleotidase: PPS_2061; 5'/3'-nucleotidase: PPS_1214.
  Nicotinamide D-ribonucleotide <=> NAD+. NAD+ + H2O <=> AMP + Nicotinamide D-ribonucleotide (R00103, EC 3.6.1.22, 3.6.1.9). Catalysed by NAD+ diphosphatase: PPS_3433; nucleoside triphosphate diphosphatase: PPS_1309.
  Nicotinamide D-ribonucleotide <=> NAD+. ATP + Nicotinamide D-ribonucleotide <=> Diphosphate + NAD+ (R00137, EC 2.7.7.18). Catalysed by nicotinate-nucleotide adenylyltransferase: PPS_4652.
  Nicotinamide D-ribonucleotide <=> Nicotinate D-ribonucleotide. Nicotinamide D-ribonucleotide + H2O <=> Nicotinate D-ribonucleotide + Ammonia (R02322, EC 3.5.1.42). Catalysed by nicotinamide-nucleotide amidase: PPS_1280, PPS_2260.
  Deoxyuridine <=> dUMP. dUMP + H2O <=> Deoxyuridine + Orthophosphate (R02102, EC 3.1.3.5). Catalysed by 5'-nucleotidase: PPS_2061; 5'/3'-nucleotidase: PPS_1214.
  (R)-S-Lactoylglutathione <=> Methylglyoxal. (R)-S-Lactoylglutathione <=> Glutathione + Methylglyoxal (R02530, EC 4.4.1.5). Catalysed by lactoylglutathione lyase: PPS_3236.
  2-Keto-D-gluconic acid <=> 6-Phospho-2-dehydro-D-gluconate. ATP + 2-Keto-D-gluconic acid <=> ADP + 6-Phospho-2-dehydro-D-gluconate (R02658, EC 2.7.1.13). Catalysed by dehydrogluconokinase: PPS_2856.
  6-Phospho-2-dehydro-D-gluconate <=> 6-Phospho-D-gluconate. 6-Phospho-D-gluconate + NAD+ <=> 6-Phospho-2-dehydro-D-gluconate + NADH + H+ (R02032, EC 1.1.1.43). Catalysed by phosphogluconate 2-dehydrogenase: PPS_2854.
  6-Phospho-2-dehydro-D-gluconate <=> 6-Phospho-D-gluconate. 6-Phospho-D-gluconate + NADP+ <=> 6-Phospho-2-dehydro-D-gluconate + NADPH + H+ (R02034, EC 1.1.1.43). Catalysed by phosphogluconate 2-dehydrogenase: PPS_2854.
  beta-D-Fructose 6-phosphate <=> alpha-D-Glucose 6-phosphate. alpha-D-Glucose 6-phosphate <=> beta-D-Fructose 6-phosphate (R02740, EC 5.3.1.9). Catalysed by glucose-6-phosphate isomerase: PPS_1450, PPS_4547.
  2-Deoxy-D-ribose 5-phosphate <=> Deoxyribose. 2-Deoxy-D-ribose 5-phosphate + ADP <=> Deoxyribose + ATP (R02750, EC 2.7.1.15). Catalysed by ribokinase: PPS_2025.
  3-Oxoacyl-[acyl-carrier protein] <=> (3R)-3-Hydroxyacyl-[acyl-carrier protein]. (3R)-3-Hydroxyacyl-[acyl-carrier protein] + NADP+ <=> 3-Oxoacyl-[acyl-carrier protein] + NADPH + H+ (R02767, EC 1.1.1.100). Catalysed by 3-oxoacyl-[acyl-carrier protein] reductase: PPS_0580, PPS_1490, PPS_1547, PPS_2072, PPS_3367, PPS_3387, PPS_3388.
  (3R)-3-Hydroxyacyl-[acyl-carrier protein] <=> trans-2,3-Dehydroacyl-[acyl-carrier protein]. (3R)-3-Hydroxyacyl-[acyl-carrier protein] <=> trans-2,3-Dehydroacyl-[acyl-carrier protein] + H2O (R10208, EC 4.2.1.59). Catalysed by 3-hydroxyacyl-[acyl-carrier protein] dehydratase / trans-2-decenoyl-[acyl-carrier protein] isomerase: PPS_3573; 3-hydroxyacyl-[acyl-carrier-protein] dehydratase: PPS_1197.
  UDP-N-acetylmuramoyl-L-alanine <=> UDP-N-acetylmuramoyl-L-alanyl-D-glutamate. ATP + UDP-N-acetylmuramoyl-L-alanine + D-Glutamate <=> ADP + Orthophosphate + UDP-N-acetylmuramoyl-L-alanyl-D-glutamate (R02783, EC 6.3.2.9). Catalysed by UDP-N-acetylmuramoylalanine--D-glutamate ligase: PPS_4358.
  UDP-N-acetylmuramoyl-L-alanyl-gamma-D-glutamyl-L-lysine <=> UDPMurNAc(oyl-L-Ala-D-gamma-Glu-L-Lys-D-Ala-D-Ala). ATP + UDP-N-acetylmuramoyl-L-alanyl-gamma-D-glutamyl-L-lysine + D-Alanyl-D-alanine <=> ADP + Orthophosphate + UDPMurNAc(oyl-L-Ala-D-gamma-Glu-L-Lys-D-Ala-D-Ala) (R04573, EC 6.3.2.10). Catalysed by UDP-N-acetylmuramoyl-tripeptide--D-alanyl-D-alanine ligase: PPS_4360.
  UDPMurNAc(oyl-L-Ala-D-gamma-Glu-L-Lys-D-Ala-D-Ala) <=> MurAc(oyl-L-Ala-D-gamma-Glu-L-Lys-D-Ala-D-Ala)-diphospho-undecaprenol. UDPMurNAc(oyl-L-Ala-D-gamma-Glu-L-Lys-D-Ala-D-Ala) + di-trans,poly-cis-Undecaprenyl phosphate <=> UMP + MurAc(oyl-L-Ala-D-gamma-Glu-L-Lys-D-Ala-D-Ala)-diphospho-undecaprenol (R05629, EC 2.7.8.13). Catalysed by phospho-N-acetylmuramoyl-pentapeptide-transferase: PPS_4359.
  MurAc(oyl-L-Ala-D-gamma-Glu-L-Lys-D-Ala-D-Ala)-diphospho-undecaprenol <=> Undecaprenyl-diphospho-N-acetylmuramoyl-(N-acetylglucosamine)-L-alanyl-gamma-D-glutamyl-L-lysyl-D-alanyl-D-alanine. MurAc(oyl-L-Ala-D-gamma-Glu-L-Lys-D-Ala-D-Ala)-diphospho-undecaprenol + UDP-N-acetyl-alpha-D-glucosamine <=> Undecaprenyl-diphospho-N-acetylmuramoyl-(N-acetylglucosamine)-L-alanyl-gamma-D-glutamyl-L-lysyl-D-alanyl-D-alanine + UDP (R05662, EC 2.4.1.227). Catalysed by UDP-N-acetylglucosamine--N-acetylmuramyl-(pentapeptide) pyrophosphoryl-undecaprenol N-acetylglucosamine transferase: PPS_4356.
  XTP <=> Xanthosine 5'-phosphate. XTP + H2O <=> Xanthosine 5'-phosphate + Diphosphate (R02720, EC 3.6.1.66). Catalysed by XTP/dITP diphosphohydrolase: PPS_4945.
  5-Hydroxyindoleacetaldehyde <=> Serotonin. Serotonin + H2O + Oxygen <=> 5-Hydroxyindoleacetaldehyde + Ammonia + Hydrogen peroxide (R02908, EC 1.4.3.4). Catalysed by monoamine oxidase: PPS_4827.
  Pantetheine <=> Pantetheine 4'-phosphate. ATP + Pantetheine <=> ADP + Pantetheine 4'-phosphate (R02971, EC 2.7.1.33). Catalysed by type III pantothenate kinase: PPS_0434.
  UDP-N-acetylmuramoyl-L-alanine <=> UDP-N-acetylmuramate. ATP + UDP-N-acetylmuramate + L-Alanine <=> ADP + Orthophosphate + UDP-N-acetylmuramoyl-L-alanine (R03193, EC 6.3.2.8). Catalysed by UDP-N-acetylmuramate--alanine ligase: PPS_4355.
  O-Acetyl-L-homoserine <=> L-Cystathionine. O-Acetyl-L-homoserine + L-Cysteine <=> L-Cystathionine + Acetate (R03217, EC 2.5.1.48). Catalysed by cystathionine gamma-synthase: PPS_0659.
  4-Trimethylammoniobutanal <=> 4-Trimethylammoniobutanoate. 4-Trimethylammoniobutanal + NAD+ + H2O <=> 4-Trimethylammoniobutanoate + NADH + H+ (R03283, EC 1.2.1.3). Catalysed by aldehyde dehydrogenase (NAD+): PPS_3188.
  2-Carboxy-2,5-dihydro-5-oxofuran-2-acetate <=> 3-Carboxy-cis,cis-muconate (R03307, EC 5.5.1.2). Catalysed by 3-carboxy-cis,cis-muconate cycloisomerase: PPS_4274.
  3-Carboxy-cis,cis-muconate <=> 3,4-Dihydroxybenzoate. 3,4-Dihydroxybenzoate + Oxygen <=> 3-Carboxy-cis,cis-muconate (R01631, EC 1.13.11.3). Catalysed by protocatechuate 3,4-dioxygenase, alpha subunit: PPS_4485; protocatechuate 3,4-dioxygenase, beta subunit: PPS_4486.
  1-(1-Alkenyl)-sn-glycero-3-phosphoethanolamine <=> sn-Glycero-3-phosphoethanolamine. 1-(1-Alkenyl)-sn-glycero-3-phosphoethanolamine + H2O <=> Aldehyde + sn-Glycero-3-phosphoethanolamine (R03415, EC 3.3.2.2). Catalysed by alkenylglycerophosphocholine hydrolase: PPS_3515.
  2-Carboxy-2,5-dihydro-5-oxofuran-2-acetate <=> 2-Oxo-2,3-dihydrofuran-5-acetate. 2-Carboxy-2,5-dihydro-5-oxofuran-2-acetate <=> 2-Oxo-2,3-dihydrofuran-5-acetate + CO2 (R03470, EC 4.1.1.44). Catalysed by 4-carboxymuconolactone decarboxylase: PPS_0957, PPS_3143, PPS_4272.
  3'-AMP <=> Adenosine. 3'-AMP + H2O <=> Adenosine + Orthophosphate (R01562, EC 3.1.3.6). Catalysed by 5'/3'-nucleotidase: PPS_1214.
  3'-UMP <=> Uridine. 3'-UMP + H2O <=> Uridine + Orthophosphate (R01877, EC 3.1.3.6). Catalysed by 5'/3'-nucleotidase: PPS_1214.
  Carbamate <=> Carbamoyl phosphate. ATP + Carbamate <=> ADP + Carbamoyl phosphate (R01395, EC 2.7.2.2, 6.3.5.5). Catalysed by carbamate kinase: PPS_1026; carbamoyl-phosphate synthase large subunit: PPS_4569; carbamoyl-phosphate synthase small subunit: PPS_4570.
  Hydrogen selenide <=> Selenophosphoric acid. ATP + Hydrogen selenide + H2O <=> AMP + Selenophosphoric acid + Orthophosphate (R03595, EC 2.7.9.3). Catalysed by selenide, water dikinase: PPS_0878.
  Selenophosphoric acid <=> L-Selenocysteinyl-tRNA(Sec). L-Seryl-tRNA(Sec) + Selenophosphoric acid <=> L-Selenocysteinyl-tRNA(Sec) + Orthophosphate (R08219, EC 2.9.1.1). Catalysed by L-seryl-tRNA(Ser) seleniumtransferase: PPS_0490.
  Glutaminyl-tRNA <=> L-Glutamine. ATP + L-Glutamine + tRNA(Gln) <=> AMP + Diphosphate + Glutaminyl-tRNA (R03652, EC 6.1.1.18). Catalysed by glutaminyl-tRNA synthetase: PPS_3007.
  2-Dehydro-3-deoxy-L-fuconate <=> L-Fuconate. L-Fuconate <=> 2-Dehydro-3-deoxy-L-fuconate + H2O (R03688, EC 4.2.1.68). Catalysed by L-fuconate dehydratase: PPS_2432.
  Aminoacetone <=> Methylglyoxal. Aminoacetone + H2O + Oxygen <=> Methylglyoxal + Ammonia + Hydrogen peroxide (R02529, EC 1.4.3.4). Catalysed by monoamine oxidase: PPS_4827.
  Phylloquinone <=> Phylloquinol. Phylloquinone + NADH + H+ <=> Phylloquinol + NAD+ (R03816, EC 1.6.5.2). Catalysed by NAD(P)H dehydrogenase (quinone): PPS_3187; NAD(P)H dehydrogenase (quinone): PPS_1297.
  Glutaminyl-tRNA <=> L-Glutamyl-tRNA(Gln). Glutaminyl-tRNA + L-Glutamate + Orthophosphate + ADP <=> L-Glutamyl-tRNA(Gln) + L-Glutamine + ATP + H2O (R03905, EC 6.3.5.7). Catalysed by aspartyl-tRNA(Asn)/glutamyl-tRNA(Gln) amidotransferase subunit A: PPS_3364, PPS_3391; aspartyl-tRNA(Asn)/glutamyl-tRNA(Gln) amidotransferase subunit B: PPS_0960; aspartyl-tRNA(Asn)/glutamyl-tRNA(Gln) amidotransferase subunit C: PPS_0962.
  3'-CMP <=> Cytidine. 3'-CMP + H2O <=> Cytidine + Orthophosphate (R02370, EC 3.1.3.6). Catalysed by 5'/3'-nucleotidase: PPS_1214.
  2-Hydroxyglutarate <=> 2-Hydroxyglutaryl-CoA. Acetyl-CoA + 2-Hydroxyglutarate <=> Acetate + 2-Hydroxyglutaryl-CoA (R04000, EC 2.8.3.12). Catalysed by glutaconate CoA-transferase, subunit A: PPS_4278; glutaconate CoA-transferase, subunit B: PPS_4277.
  3-Hydroxyisovaleryl-CoA <=> 3-Methylcrotonyl-CoA. 3-Hydroxyisovaleryl-CoA <=> 3-Methylcrotonyl-CoA + H2O (R04137, EC 4.2.1.17). Catalysed by enoyl-CoA hydratase: PPS_1829, PPS_2687; 3-hydroxyacyl-CoA dehydrogenase / enoyl-CoA hydratase / 3-hydroxybutyryl-CoA epimerase / enoyl-CoA isomerase: PPS_1699.
  2-Aminoethylphosphonate <=> Phosphonoacetaldehyde. 2-Aminoethylphosphonate + Pyruvate <=> Phosphonoacetaldehyde + L-Alanine (R04152, EC 2.6.1.37). Catalysed by 2-aminoethylphosphonate-pyruvate transaminase: PPS_1820.
  (2S,3S)-3-Hydroxy-2-methylbutanoyl-CoA <=> 2-Methylacetoacetyl-CoA. (2S,3S)-3-Hydroxy-2-methylbutanoyl-CoA + NAD+ <=> 2-Methylacetoacetyl-CoA + NADH + H+ (R04203, EC 1.1.1.35). Catalysed by 3-hydroxyacyl-CoA dehydrogenase / enoyl-CoA hydratase / 3-hydroxybutyryl-CoA epimerase / enoyl-CoA isomerase: PPS_1699.
  (2S,3S)-3-Hydroxy-2-methylbutanoyl-CoA <=> 2-Methylbut-2-enoyl-CoA. (2S,3S)-3-Hydroxy-2-methylbutanoyl-CoA <=> 2-Methylbut-2-enoyl-CoA + H2O (R04204, EC 4.2.1.17). Catalysed by enoyl-CoA hydratase: PPS_1829, PPS_2687; 3-hydroxyacyl-CoA dehydrogenase / enoyl-CoA hydratase / 3-hydroxybutyryl-CoA epimerase / enoyl-CoA isomerase: PPS_1699.
  2-Methylbut-2-enoyl-CoA <=> (S)-2-Methylbutanoyl-CoA. (S)-2-Methylbutanoyl-CoA + Acceptor <=> 2-Methylbut-2-enoyl-CoA + Reduced acceptor (R03172, EC 1.3.8.1, 1.3.8.7). Catalysed by butyryl-CoA dehydrogenase: PPS_1828; acyl-CoA dehydrogenase: PPS_3193, PPS_3280.
  5-Hydroxyindoleacetaldehyde <=> 5-Hydroxyindoleacetate. 5-Hydroxyindoleacetaldehyde + NAD+ + H2O <=> 5-Hydroxyindoleacetate + H+ + NADH (R04903, EC 1.2.1.3). Catalysed by aldehyde dehydrogenase (NAD+): PPS_3188.
  5-Hydroxykynurenamine <=> 4,6-Dihydroxyquinoline. 5-Hydroxykynurenamine + H2O + Oxygen <=> 4,6-Dihydroxyquinoline + Ammonia + Hydrogen peroxide + H2O (R04908, EC 1.4.3.4). Catalysed by monoamine oxidase: PPS_4827.
  5-Hydroxykynurenamine <=> 5-Hydroxykynurenine. 5-Hydroxykynurenamine + CO2 <=> 5-Hydroxykynurenine (R04909, EC 4.1.1.28). Catalysed by aromatic-L-amino-acid/L-tryptophan decarboxylase: PPS_2093.
  Se-Methyl-L-selenocysteine <=> Methaneselenol. Se-Methyl-L-selenocysteine + H2O <=> Pyruvate + Ammonia + Methaneselenol (R09366, EC 4.4.1.1). Catalysed by cystathionine gamma-lyase: PPS_3955.
  L-Selenocysteine <=> L-Selenocystathionine. O-Phosphorylhomoserine + L-Selenocysteine <=> L-Selenocystathionine + Orthophosphate (R04944, EC 2.5.1.48). Catalysed by cystathionine gamma-synthase: PPS_0659.
  Selenohomocysteine <=> L-Selenomethionine. Selenohomocysteine + 5-Methyltetrahydropteroyltri-L-glutamate <=> L-Selenomethionine + Tetrahydropteroyltri-L-glutamate (R09365, EC 2.1.1.13, 2.1.1.14). Catalysed by 5-methyltetrahydrofolate--homocysteine methyltransferase: PPS_1961; 5-methyltetrahydropteroyltriglutamate--homocysteine methyltransferase: PPS_4467.
  L-Selenomethionine <=> Methaneselenol. L-Selenomethionine + H2O <=> Methaneselenol + Ammonia + 2-Oxobutanoate (R04770, EC 4.4.1.1, 4.4.1.11). Catalysed by cystathionine gamma-lyase: PPS_3955; methionine-gamma-lyase: PPS_4385.
  L-Selenomethionine <=> Selenomethionyl-tRNA(Met). ATP + L-Selenomethionine + tRNA(Met) <=> AMP + Diphosphate + Selenomethionyl-tRNA(Met) (R04773, EC 6.1.1.10). Catalysed by methionyl-tRNA synthetase: PPS_4158.
  L-Selenocysteine <=> L-Selenocystathionine. O-Succinyl-L-homoserine + L-Selenocysteine <=> L-Selenocystathionine + Succinate (R04946, EC 2.5.1.48). Catalysed by cystathionine gamma-synthase: PPS_0659.
  Guanosine 3'-phosphate <=> Guanosine. Guanosine 3'-phosphate + H2O <=> Guanosine + Orthophosphate (R02148, EC 3.1.3.6). Catalysed by 5'/3'-nucleotidase: PPS_1214.
  Ethanol <=> Acetaldehyde. Ethanol + 2 Ferricytochrome c <=> 2 Ferrocytochrome c + Acetaldehyde + 2 H+ (R05198, EC 1.1.2.8). Catalysed by alcohol dehydrogenase (cytochrome c): PPS_2221, PPS_2226.
  trans-3-Chloroacrylic acid <=> trans-3-Chloroallyl aldehyde. trans-3-Chloroallyl aldehyde + H2O <=> trans-3-Chloroacrylic acid + 2 H+ (R05237, EC 1.2.1.3). Catalysed by aldehyde dehydrogenase (NAD+): PPS_3188.
  trans-3-Chloroallyl aldehyde <=> trans-3-Chloro-2-propene-1-ol. trans-3-Chloro-2-propene-1-ol + NAD+ <=> trans-3-Chloroallyl aldehyde + NADH + H+ (R05233, EC 1.1.1.1). Catalysed by S-(hydroxymethyl)glutathione dehydrogenase / alcohol dehydrogenase: PPS_0763, PPS_1210; alcohol dehydrogenase, propanol-preferring: PPS_3321.
  cis-3-Chloroacrylic acid <=> cis-3-Chloroallyl aldehyde. cis-3-Chloroallyl aldehyde + H2O <=> cis-3-Chloroacrylic acid + 2 H+ (R05238, EC 1.2.1.3). Catalysed by aldehyde dehydrogenase (NAD+): PPS_3188.
  cis-3-Chloroallyl aldehyde <=> cis-3-Chloro-2-propene-1-ol. cis-3-Chloro-2-propene-1-ol + NAD+ <=> cis-3-Chloroallyl aldehyde + NADH + H+ (R05234, EC 1.1.1.1). Catalysed by S-(hydroxymethyl)glutathione dehydrogenase / alcohol dehydrogenase: PPS_0763, PPS_1210; alcohol dehydrogenase, propanol-preferring: PPS_3321.
  Chloroacetic acid <=> Chloroacetaldehyde. Chloroacetaldehyde + NAD+ + H2O <=> Chloroacetic acid + NADH + H+ (R05286, EC 1.2.1.3). Catalysed by aldehyde dehydrogenase (NAD+): PPS_3188.
  Chloroacetaldehyde <=> 2-Chloroethanol. 2-Chloroethanol + 2 Ferricytochrome c <=> Chloroacetaldehyde + 2 Ferrocytochrome c + 2 H+ (R05285, EC 1.1.2.8). Catalysed by alcohol dehydrogenase (cytochrome c): PPS_2221, PPS_2226.
  Fluorene <=> Fluoren-9-ol. Fluorene + Oxygen + NADH + H+ <=> Fluoren-9-ol + NAD+ + H2O (R05422, EC 1.14.12.12, 1.14.12.-). Catalysed by naphthalene 1,2-dioxygenase ferredoxin component: PPS_2607.
  D-Galactarate <=> 5-Dehydro-4-deoxy-D-glucarate. D-Galactarate <=> 5-Dehydro-4-deoxy-D-glucarate + H2O (R05608, EC 4.2.1.42). Catalysed by galactarate dehydratase: PPS_3094.
  Cobalt-precorrin 3 <=> Cobalt-precorrin 4. Cobalt-precorrin 3 + S-Adenosyl-L-methionine <=> Cobalt-precorrin 4 + S-Adenosyl-L-homocysteine (R05809, EC 2.1.1.131). Catalysed by cobalt-precorrin 5A hydrolase / cobalt-factor III methyltransferase / precorrin-3B C17-methyltransferase: PPS_4670.
  L-Allothreonine <=> Glycine. L-Allothreonine <=> Glycine + Acetaldehyde (R06171, EC 4.1.2.48). Catalysed by threonine aldolase: PPS_0314.
  Anthracene <=> Anthracene-cis-1,2-dihydrodiol. Anthracene + Oxygen + NADH + H+ <=> Anthracene-cis-1,2-dihydrodiol + NAD+ (R07704, EC 1.14.12.12). Catalysed by naphthalene 1,2-dioxygenase ferredoxin component: PPS_2607.
  2-Fluorobenzoate <=> 2-Fluorocyclohexadiene-cis,cis-1,2-diol-1-carboxylate. 2-Fluorobenzoate + NADH + H+ + Oxygen <=> 2-Fluorocyclohexadiene-cis,cis-1,2-diol-1-carboxylate + NAD+ (R08100, EC 1.14.12.10). Catalysed by benzoate/toluate 1,2-dioxygenase subunit alpha: PPS_2765; benzoate/toluate 1,2-dioxygenase subunit beta: PPS_2764; benzoate/toluate 1,2-dioxygenase reductase component: PPS_2763.
  3-Fluorobenzoate <=> 5-Fluorocyclohexadiene-cis,cis-1,2-diol-1-carboxylate. 3-Fluorobenzoate + NADH + H+ + Oxygen <=> 5-Fluorocyclohexadiene-cis,cis-1,2-diol-1-carboxylate + NAD+ (R08109, EC 1.14.12.10). Catalysed by benzoate/toluate 1,2-dioxygenase subunit alpha: PPS_2765; benzoate/toluate 1,2-dioxygenase subunit beta: PPS_2764; benzoate/toluate 1,2-dioxygenase reductase component: PPS_2763.
  5-Fluorocyclohexadiene-cis,cis-1,2-diol-1-carboxylate <=> 4-Fluorocatechol. 5-Fluorocyclohexadiene-cis,cis-1,2-diol-1-carboxylate + NAD+ <=> 4-Fluorocatechol + NADH + CO2 + H+ (R08112, EC 1.3.1.25). Catalysed by dihydroxycyclohexadiene carboxylate dehydrogenase: PPS_2762.
  4-Fluorocatechol <=> 3-Fluoro-cis,cis-muconate. 4-Fluorocatechol + Oxygen <=> 3-Fluoro-cis,cis-muconate (R08115, EC 1.13.11.1). Catalysed by catechol 1,2-dioxygenase: PPS_2760, PPS_3179.
  3-Fluoro-cis,cis-muconate <=> 4-Fluoromuconolactone (R08116, EC 5.5.1.1). Catalysed by muconate cycloisomerase: PPS_3181.
  4-Fluorobenzoate <=> 4-Fluorocyclohexadiene-cis,cis-1,2-diol-1-carboxylate. 4-Fluorobenzoate + NADH + H+ + Oxygen <=> 4-Fluorocyclohexadiene-cis,cis-1,2-diol-1-carboxylate + NAD+ (R08110, EC 1.14.12.10). Catalysed by benzoate/toluate 1,2-dioxygenase subunit alpha: PPS_2765; benzoate/toluate 1,2-dioxygenase subunit beta: PPS_2764; benzoate/toluate 1,2-dioxygenase reductase component: PPS_2763.
  4-Fluorocyclohexadiene-cis,cis-1,2-diol-1-carboxylate <=> 4-Fluorocatechol. 4-Fluorocyclohexadiene-cis,cis-1,2-diol-1-carboxylate + NAD+ <=> 4-Fluorocatechol + NADH + CO2 + H+ (R08113, EC 1.3.1.25). Catalysed by dihydroxycyclohexadiene carboxylate dehydrogenase: PPS_2762.
  Ethanol <=> Acetaldehyde. Ethanol + Ubiquinone <=> Acetaldehyde + Ubiquinol (R09479, EC 1.1.5.5). Catalysed by alcohol dehydrogenase (quinone), cytochrome c subunit: PPS_2859, PPS_3112.
  Linamarin <=> Acetone cyanohydrin. Linamarin + H2O <=> Acetone cyanohydrin + beta-D-Glucose (R10040, EC 3.2.1.21). Catalysed by beta-glucosidase: PPS_4247.
  Propane-1,2-diol <=> Hydroxyacetone. Propane-1,2-diol + NAD+ <=> Hydroxyacetone + NADH + H+ (R10717, EC 1.1.1.6). Catalysed by glycerol dehydrogenase: PPS_2238, PPS_2241.
  (2-Amino-1-hydroxyethyl)phosphonate <=> Glycine. (2-Amino-1-hydroxyethyl)phosphonate + Oxygen <=> Glycine + Orthophosphate (R10722, EC 1.13.11.78). Catalysed by 2-amino-1-hydroxyethylphosphonate dioxygenase (glycine-forming): PPS_4982.
  L-Allothreonine <=> L-2-Amino-3-oxobutanoic acid. L-Allothreonine + NADP+ <=> L-2-Amino-3-oxobutanoic acid + NADPH + H+ (R10851, EC 1.1.1.381). Catalysed by 3-hydroxy acid dehydrogenase / malonic semialdehyde reductase: PPS_0484, PPS_4706.
  (S)-2-Aminobutanoate <=> 2-Oxobutanoate. (S)-2-Aminobutanoate + 2-Oxoglutarate <=> 2-Oxobutanoate + L-Glutamate (R10991, EC 2.6.1.42). Catalysed by branched-chain amino acid aminotransferase: PPS_2571.
  (S)-2-Aminobutanoate <=> gamma-L-Glutamyl-L-2-aminobutyrate. ATP + L-Glutamate + (S)-2-Aminobutanoate <=> ADP + Orthophosphate + gamma-L-Glutamyl-L-2-aminobutyrate (R10993, EC 6.3.2.2). Catalysed by glutamate---cysteine ligase: PPS_0236.
  gamma-L-Glutamyl-L-2-aminobutyrate <=> Ophthalmate. ATP + gamma-L-Glutamyl-L-2-aminobutyrate + Glycine <=> ADP + Orthophosphate + Ophthalmate (R10994, EC 6.3.2.3). Catalysed by glutathione synthase: PPS_4837.
  Acyl-[acyl-carrier protein] <=> Acyl phosphate. Acyl-[acyl-carrier protein] + Orthophosphate <=> Acyl phosphate + Acyl-carrier protein (R12240, EC 2.3.1.274). Catalysed by phosphate acyltransferase: PPS_1545.
  Daidzin <=> Daidzein. Daidzin + H2O <=> Daidzein + beta-D-Glucose (R13051, EC 3.2.1.21). Catalysed by beta-glucosidase: PPS_4247.
  Acyl-[acyl-carrier protein] + Malonyl-[acyl-carrier protein] <=> 3-Oxoacyl-[acyl-carrier protein] + CO2 + Acyl-carrier protein (R02768, EC 2.3.1.179, 2.3.1.41). Catalysed by 3-oxoacyl-[acyl-carrier-protein] synthase I: PPS_3574; 3-oxoacyl-[acyl-carrier-protein] synthase II: PPS_1549.

Other genes on the map:
  PPS_3641: cbb3-type cytochrome c oxidase subunit I [K00404; EC 7.1.1.9]
  PPS_3645: cbb3-type cytochrome c oxidase subunit I [K00404; EC 7.1.1.9]
  PPS_3642: cbb3-type cytochrome c oxidase subunit II [K00405]
  PPS_3646: cbb3-type cytochrome c oxidase subunit II [K00405]
  PPS_3644: cbb3-type cytochrome c oxidase subunit III [K00406]
  PPS_3648: cbb3-type cytochrome c oxidase subunit III [K00406]
  PPS_3643: cbb3-type cytochrome c oxidase, CcoQ subunit [K00407]
  PPS_3647: cbb3-type cytochrome c oxidase, CcoQ subunit [K00407]
  PPS_4376: ubiquinol-cytochrome c reductase, iron-sulfur subunit [K00411; EC 7.1.1.8]
  PPS_4375: cytochrome b/b6 domain-containing protein [K00412]
  PPS_4374: ubiquinol-cytochrome c reductase, cytochrome c1 [K00413]
  PPS_0209: fatty acid desaturase [K00507; EC 1.14.19.1]
  PPS_5279: F0F1 ATP synthase subunit [K02108]
  PPS_5277: F0F1 ATP synthase subunit [K02109]
  PPS_5278: F0F1 ATP synthase subunit [K02110]
  PPS_5275: F0F1 ATP synthase, alpha subunit [K02111; EC 7.1.2.2, 7.2.2.1]
  PPS_5273: F0F1 ATP synthase, beta subunit [K02112; EC 7.1.2.2, 7.2.2.1]
  PPS_5276: F0F1 ATP synthase, delta subunit [K02113]
  PPS_5272: F0F1 ATP synthase, epsilon subunit [K02114]
  PPS_5274: F0F1 ATP synthase, gamma subunit [K02115]
  PPS_0068: cytochrome c oxidase assembly protein [K02258]
  PPS_0067: cytochrome c oxidase subunit I [K02274; EC 7.1.1.9]
  PPS_0066: cytochrome c oxidase subunit II [K02275; EC 7.1.1.9]
  PPS_0069: cytochrome c oxidase subunit III [K02276; EC 7.1.1.9]
  PPS_0866: cytochrome o ubiquinol oxidase subunit 3 [K02299]
  PPS_0867: cytochrome o ubiquinol oxidase protein cyoD [K02300]
  PPS_0337: lipopolysaccharide heptosyltransferase I [K02841; EC 2.4.99.23]
  PPS_0336: lipopolysaccharide heptosyltransferase II [K02843; EC 2.4.99.24]
  PPS_0338: lipopolysaccharide core biosynthesis protein WaaG [K02844; EC 2.4.1.-]
  PPS_0339: lipopolysaccharide kinase [K02848; EC 2.7.1.235]
  PPS_4362: peptidoglycan glycosyltransferase [K03587; EC 3.4.16.4]
  PPS_4952: monofunctional biosynthetic peptidoglycan transglycosylase [K03814; EC 2.4.99.28]
  PPS_0618: FAD-dependent pyridine nucleotide-disulfide oxidoreductase [K03885; EC 1.6.5.9]
  PPS_2533: FAD-dependent pyridine nucleotide-disulfide oxidoreductase [K03885; EC 1.6.5.9]
  PPS_3135: FAD-dependent pyridine nucleotide-disulfide oxidoreductase [K03885; EC 1.6.5.9]
  PPS_4526: penicillin-binding protein 1B [K05365; EC 2.4.99.28, 3.4.16.4]
  PPS_4929: 1A family penicillin-binding protein [K05366; EC 2.4.99.28, 3.4.16.4]
  PPS_0570: penicillin-binding protein 1C [K05367; EC 2.4.99.28]
  PPS_3209: penicillin-binding protein 2 [K05515; EC 3.4.16.4]
  PPS_4649: penicillin-binding protein 2 [K05515; EC 3.4.16.4]
  PPS_4645: serine-type D-Ala-D-Ala carboxypeptidase [K07258; EC 3.4.16.4]
  PPS_1662: D-alanyl-D-alanine carboxypeptidase/D-alanyl-D-alanine-endopeptidase [K07259; EC 3.4.16.4, 3.4.21.-]
  PPS_3249: L-ornithine N5-oxygenase PvdA [K10531; EC 1.14.13.195, 1.14.13.196]
  PPS_1043: N-acylglucosamine 2-epimerase [K18479; EC 5.3.1.31]
  PPS_4977: conserved hypothetical protein [K21830; EC 3.1.3.75]

Modules complete in this genome:
  Valine/isoleucine biosynthesis, pyruvate => valine / 2-oxobutanoate => isoleucine (M00019)
  Serine biosynthesis, glycerate-3P => serine (M00020)
  Cysteine biosynthesis, serine => cysteine (M00021)
  Shikimate pathway, phosphoenolpyruvate + erythrose-4P => chorismate (M00022)
  Tryptophan biosynthesis, chorismate => tryptophan (M00023)
  Phenylalanine biosynthesis, chorismate => phenylpyruvate => phenylalanine (M00024)
  Riboflavin biosynthesis, plants and bacteria, GTP => riboflavin/FMN/FAD (M00125)
  Histidine biosynthesis, PRPP => histidine (M00026)
  Ornithine biosynthesis, glutamate => ornithine (M00028)
  Pyrimidine degradation, uracil => beta-alanine, thymine => 3-aminoisobutanoate (M00046)
  De novo purine biosynthesis, PRPP + glutamine => IMP (M00048)
  Adenine ribonucleotide biosynthesis, IMP => ADP,ATP (M00049)
  Guanine ribonucleotide biosynthesis, IMP => GDP,GTP (M00050)
  Pyrimidine ribonucleotide biosynthesis, UMP => UDP/UTP,CDP/CTP (M00052)
  Cytochrome c oxidase, cbb3-type (M00156)
  Deoxyribonucleotide biosynthesis, ADP/GDP/CDP/UDP => dATP/dGTP/dCTP/dUTP (M00053)
  Leucine degradation, leucine => acetoacetate + acetyl-CoA (M00036)
  Tyrosine biosynthesis, chorismate => arogenate => tyrosine (M00040)
  beta-Oxidation, acyl-CoA synthesis (M00086)
  CMP-KDO biosynthesis, ribulose-5P => CMP-KDO (M00063)
  Tyrosine degradation, tyrosine => homogentisate (M00044)
  Histidine degradation, histidine => N-formiminoglutamate => glutamate (M00045)
  NADH:quinone oxidoreductase, prokaryotes (M00144)
  Succinate dehydrogenase, prokaryotes (M00149)
  Citrate cycle, first carbon oxidation, oxaloacetate => 2-oxoglutarate (M00010)
  Citrate cycle, second carbon oxidation, 2-oxoglutarate => oxaloacetate (M00011)
  Glyoxylate cycle (M00012)
  Glycolysis, core module involving three-carbon compounds (M00002)
  Gluconeogenesis, oxaloacetate => fructose-6P (M00003)
  Pentose phosphate pathway (Pentose phosphate cycle) (M00004)
  PRPP biosynthesis, ribose-5P => PRPP (M00005)
  Pentose phosphate pathway, oxidative phase, glucose-6P => ribulose-5P (M00006)
  NAD biosynthesis, aspartate => quinolinate => NAD (M00115)
  Ubiquinone biosynthesis, prokaryotes, chorismate (+ polyprenyl-PP) => ubiquinol (M00117)
  Glutathione biosynthesis, glutamate => glutathione (M00118)
  Pentose phosphate pathway, non-oxidative phase, fructose-6P => ribose-5P (M00007)
  Entner-Doudoroff pathway, glucose-6P => glyceraldehyde-3P + pyruvate (M00008)
  Citrate cycle (TCA cycle, Krebs cycle) (M00009)
  Proline biosynthesis, glutamate => proline (M00015)
  Lysine biosynthesis, succinyl-DAP pathway, aspartate => lysine (M00016)
  Threonine biosynthesis, aspartate => homoserine => threonine (M00018)
  Coenzyme A biosynthesis, pantothenate => CoA (M00120)
  Heme biosynthesis, plants and bacteria, glutamate => heme (M00121)
  Cobalamin biosynthesis, cobyrinate a,c-diamide => cobalamin (M00122)
  Biotin biosynthesis, pimeloyl-ACP/CoA => biotin (M00123)
  Pyridoxal phosphate biosynthesis, erythrose-4P => pyridoxal-P (M00124)
  Assimilatory sulfate reduction, sulfate => H2S (M00176)
  Cytochrome bc1 complex respiratory unit (M00151)
  Cytochrome c oxidase, prokaryotes (M00155)
  UDP-Glc biosynthesis, Glc => UDP-Glc (M00549)
  Betaine biosynthesis, choline => betaine (M00555)
  Glycine cleavage system (M00621)
  Cytochrome o ubiquinol oxidase (M00417)
  Benzoate degradation, benzoate => catechol / methylbenzoate => methylcatechol (M00551)
  Catechol ortho-cleavage, catechol => 3-oxoadipate (M00568)
  Isoleucine biosynthesis, threonine => 2-oxobutanoate => isoleucine (M00570)
  F-type ATPase, prokaryotes and chloroplasts (M00157)
  Leucine biosynthesis, 2-oxoisovalerate => 2-oxoisocaproate (M00432)
  Fatty acid biosynthesis, initiation (M00082)
  Fatty acid biosynthesis, elongation (M00083)
  CAM (Crassulacean acid metabolism), dark (M00168)
  Pyruvate oxidation, pyruvate => acetyl-CoA (M00307)
  beta-Oxidation (M00087)
  Phosphatidylethanolamine (PE) biosynthesis, PA => PS => PE (M00093)
  Arginine biosynthesis, ornithine => arginine (M00844)
  Siroheme biosynthesis, glutamyl-tRNA => siroheme (M00846)
  dTDP-L-Rha biosynthesis, Glc-1P => dTDP-L-Rha (M00793)
  Nicotine degradation, pyrrolidine pathway, nicotine => succinate semialdehyde (M00811)
  Arginine succinyltransferase pathway, arginine => glutamate (M00879)
  Lipoic acid biosynthesis, plants and bacteria, octanoyl-ACP => dihydrolipoyl-E2/H (M00881)
  Pyrimidine deoxyribonucleotide biosynthesis, UDP => dTTP (M00938)
  Betaine degradation, bacteria, betaine => pyruvate (M00975)
  Hydroxyproline degradation, trans-4-hydroxy-L-proline => 2-oxoglutarate (M00948)
  Proline degradation, proline => glutamate (M00970)
  Lysine degradation, bacteria, L-lysine => glutarate => succinate/acetyl-CoA (M00957)
  Guanine ribonucleotide degradation, GMP => Urate (M00959)
  Lysine degradation, bacteria, L-lysine => D-lysine => succinate (M00960)
  UDP-GlcNAc biosynthesis, prokaryotes, Fru-6P => UDP-GlcNAc (M00909)
  Adenine ribonucleotide degradation, AMP => Urate (M00958)
  Ectoine degradation, ectoine => aspartate (M00919)
  UDP-MurNAc biosynthesis, Fru-6P => UDP-MurNAc (M00995)
  PreQ1 biosynthesis, GTP => 7-Aminomethyl-7-deazaguanine (M00988)
  UDP-QuiNAc biosynthesis, UDP-GlcNAc => UDP-QuiNAc (M01009)
  UDP-MurNAc biosynthesis, anhMurNAc => UDP-MurNAc (M00996)
  Methylcitrate cycle (M00982)
  GDP-Man biosynthesis, Fru-6P => GDP-Man (M01000)
  GDP-6-deoxy-Tal biosynthesis, GDP-Man => GDP-6-deoxy-Tal (M01019)

Related pathways:
  Glycolysis / Gluconeogenesis; Citrate cycle (TCA cycle); Pentose phosphate pathway; Pentose and glucuronate interconversions; Fructose and mannose metabolism; Galactose metabolism; Ascorbate and aldarate metabolism; Fatty acid biosynthesis; Fatty acid degradation; Ubiquinone and other terpenoid-quinone biosynthesis; Oxidative phosphorylation; Arginine biosynthesis; Purine metabolism; Pyrimidine metabolism; Alanine, aspartate and glutamate metabolism; Glycine, serine and threonine metabolism; Monobactam biosynthesis; Cysteine and methionine metabolism; Valine, leucine and isoleucine degradation; Valine, leucine and isoleucine biosynthesis; Lysine biosynthesis; Lysine degradation; Arginine and proline metabolism; Carbapenem biosynthesis; Histidine metabolism; Tyrosine metabolism; Phenylalanine metabolism; Chlorocyclohexane and chlorobenzene degradation; Benzoate degradation; Fluorobenzoate degradation; Tryptophan metabolism; Phenylalanine, tyrosine and tryptophan biosynthesis; Novobiocin biosynthesis; beta-Alanine metabolism; Taurine and hypotaurine metabolism; Phosphonate and phosphinate metabolism; Selenocompound metabolism; Cyanoamino acid metabolism; D-Amino acid metabolism; Glutathione metabolism; Starch and sucrose metabolism; Amino sugar and nucleotide sugar metabolism; Streptomycin biosynthesis; Polyketide sugar unit biosynthesis; Acarbose and validamycin biosynthesis; Lipopolysaccharide biosynthesis; O-Antigen nucleotide sugar biosynthesis; Exopolysaccharide biosynthesis; Peptidoglycan biosynthesis; Teichoic acid biosynthesis; Glycerolipid metabolism; Inositol phosphate metabolism; Glycerophospholipid metabolism; Ether lipid metabolism; alpha-Linolenic acid metabolism; Pyruvate metabolism; Dioxin degradation; Xylene degradation; Toluene degradation; Polycyclic aromatic hydrocarbon degradation; Chloroalkane and chloroalkene degradation; Naphthalene degradation; Aminobenzoate degradation; Glyoxylate and dicarboxylate metabolism; Nitrotoluene degradation; Propanoate metabolism; Ethylbenzene degradation; Styrene degradation; Butanoate metabolism; C5-Branched dibasic acid metabolism; One carbon pool by folate; Methane metabolism; Carbon fixation by Calvin cycle; Other carbon fixation pathways; Thiamine metabolism; Riboflavin metabolism; Vitamin B6 metabolism; Nicotinate and nicotinamide metabolism; Pantothenate and CoA biosynthesis; Biotin metabolism; Lipoic acid metabolism; Folate biosynthesis; Atrazine degradation; Porphyrin metabolism; Terpenoid backbone biosynthesis; Carotenoid biosynthesis; Pinene, camphor and geraniol degradation; Nitrogen metabolism; Sulfur metabolism; Caprolactam degradation; Degradation of flavonoids; Biosynthesis of various plant secondary metabolites; Biosynthesis of unsaturated fatty acids
